One subsystem of AGORA2 Escherichia coli KTE133, a genome-scale metabolic model of Escherichia coli KTE133, version 2.01: 5 reactions and 5 genes.

reaction | equation | compartment | EC | gene rule | PMID
Dimethylallyltranstransferase | Dimethylallyl diphosphate + Isopentenyl diphosphate => Geranyl diphosphate + Diphosphate | cytosol | 2.5.1.1 | (WIW_RS06885 or WP_001047347.1) and unknown genes and WIW_RS20510 | -
Geranyltranstransferase | Geranyl diphosphate + Isopentenyl diphosphate => Farnesyl diphosphate + Diphosphate | cytosol | 2.5.1.10 | (WIW_RS20510 and unknown genes and (WIW_RS06885 or WP_001047347.1)) or WIW_RS20510 | -
Farnesyltranstransferase | Farnesyl diphosphate + Isopentenyl diphosphate => 2-trans,6-trans,10-trans-geranylgeranyl diphosphate(3-) + Diphosphate | cytosol | 2.5.1.29 | WP_001047347.1 or WIW_RS06885 | -
Farnesyltranstransferase (Trans, Trans, Cis-Geranylgeranyl Diphosphate-Generating) | Farnesyl diphosphate + Isopentenyl diphosphate => Diphosphate + trans,trans,cis-Geranylgeranyl diphosphate | cytosol | 2.5.1.- | WIW_RS21920 | -
Squalene epoxidase (nad[c]) | H+ + NADH + O2 + squalene => (S)-2,3-epoxysqualene + H2O + NAD+ | cytosol | - | WP_001298417.1 | -

Subsystem: Cholesterol metabolism